Limosilactobacillus_ingluviei_MAG_01__testmultiplegenomes.RAST.fbamodel (TheMEMOLab/SalmonMicrobialGenomeAtlas_SMGA): Propanoate metabolism
Organism: Limosilactobacillus ingluviei
4 reactions and 5 genes.
The model file names no subsystems; reactions are grouped by the subsystem or pathway that their identifiers have in BiGG, VMH, KEGG or MetaCyc, so a group may be only a fragment of its pathway.

- Phosphate + Propionyl-CoA <=> CoA + Propionyl phosphate in the cytosol_0. propanoyl CoA phosphate propanoyltransferase (EC 2.3.1.-, 2.3.1.222, 2.3.1.8), encoded by Limosilactobacillus_ingluviei_MAG_01__testmultiplegenomes.RAST.CDS.263 or Limosilactobacillus_ingluviei_MAG_01__testmultiplegenomes.RAST.CDS.567.
- NADPH + H+ + 2-Oxopropanal <=> NADP + Acetol in the cytosol_0. aldose reductase (methylglyoxal) (EC 1.1.1.-), encoded by Limosilactobacillus_ingluviei_MAG_01__testmultiplegenomes.RAST.CDS.894.
- NADH + H+ + Propanal <=> NAD + Optal in the cytosol_0. Propane-1,3-diol:NAD+ 1-oxidoreductase (EC 1.1.1.1, 1.1.1.202), encoded by Limosilactobacillus_ingluviei_MAG_01__testmultiplegenomes.RAST.CDS.1193 or Limosilactobacillus_ingluviei_MAG_01__testmultiplegenomes.RAST.CDS.364.
- Oxaloacetate + Acetyl-CoA => Pyruvate + Malonyl-CoA in the cytosol_0. Malonyl CoA pyruvate carboxytransferase (EC 2.1.3.1), encoded by unknown gene.

Genes: Limosilactobacillus_ingluviei_MAG_01__testmultiplegenomes.RAST.CDS.263, Limosilactobacillus_ingluviei_MAG_01__testmultiplegenomes.RAST.CDS.567, Limosilactobacillus_ingluviei_MAG_01__testmultiplegenomes.RAST.CDS.894, Limosilactobacillus_ingluviei_MAG_01__testmultiplegenomes.RAST.CDS.1193, Limosilactobacillus_ingluviei_MAG_01__testmultiplegenomes.RAST.CDS.364